One subsystem of 1496.2547.PATRIC.KEGGprot.bhi (csbl/cdifficile_diet_interactions), a genome-scale metabolic model of an organism or community that the file does not name: 9 reactions and 16 genes.
The model file names no subsystems; reactions are grouped by the subsystem or pathway that their identifiers have in BiGG, VMH, KEGG or MetaCyc, so a group may be only a fragment of its pathway.
Identifiers like beo:BEH_07000 are KEGG genes, often of other species, which seem to stand in for this genome's matching genes.

1. Hydroxyethylthiazole Kinase, EC 2.7.1.50
   4-Methyl-5--2-hydroxyethyl-thiazole + ATP <-> 4-Methyl-5--2-phosphoethyl-thiazole + ADP + H+  (cytosol)
   Genes: beo:BEH_07000 or bmet:BMMGA3_07545 or cdc:CD196_1523

2. Tmp-Ppase, EC 2.5.1.3
   4-Amino-2-methyl-5-diphosphomethylpyrimidine + H+ + 4-Methyl-5--2-phosphoethyl-thiazole <-> Thiamine phosphate + PPi  (cytosol)
   Genes: cdc:CD196_1524 or pbj:VN24_01925 or cdf:CD630_17060

3. Rxnqt-4191.D, EC 3.1.3.-, 3.1.3.100, 3.1.3.2
   H2O + Thiamine phosphate -> Thiamin + Phosphate + H+  (cytosol)
   Genes: cdf:CD630_25760 or cdc:CD196_3166 or cpy:Cphy_1463 or psuu:Psuf_007680 or llm:llmg_1854

4. Thiamine Pyrophosphokinase, EC 2.7.6.2
   ATP + Thiamin <-> AMP + TPP + H+  (cytosol)
   Genes: cdc:CD196_2413 or jpo:G7058_02120

5. Thiamin Diphosphate Phosphohydrolase, EC 3.6.1.15
   TPP + H2O <-> Phosphate + H+ + Thiamine phosphate  (cytosol)
   Genes: cdf:CD630_25760 or cdc:CD196_3166 or cpy:Cphy_1463 or psuu:Psuf_007680

6. 2-(2-carboxy-4-methylthiazol-5-yl)ethyl phosphate isomerase, EC 5.3.99.10
   (2R,5Z)-4-methyl-5-[2-(phosphonatooxy)ethylidene]-2,5-dihydro-1,3-thiazole-2-carboxylate -> 2-(2-Carboxy-4-methylthiazol-5-yl)ethyl phosphate  (cytosol)
   Genes: bthi:BTK_04255

7. Hydroxymethylpyrimidine Kinase (Phosphorylating), EC 2.7.1.49
   Toxopyrimidine + ATP <-> ADP + H+ + 4-Amino-5-phosphomethyl-2-methylpyrimidine  (cytosol)
   Genes: cdf:CD630_15990

8. Hydroxymethylpyrimidine Phosphokinase, EC 2.7.4.7
   4-Amino-5-phosphomethyl-2-methylpyrimidine + ATP <-> ADP + 4-Amino-2-methyl-5-diphosphomethylpyrimidine  (cytosol)
   Genes: cdf:CD630_15990

9. 1-Deoxy-D-Xylulose-5-Phosphate Synthase, EC 2.2.1.7
   Pyruvate + H+ + Glyceraldehyde3-phosphate -> CO2 + 1-deoxy-D-xylulose5-phosphate  (cytosol)
   Genes: cdc:CD196_1067

Subsystem: Thiamine metabolism